One subsystem of Path2Models BMID000000141887, a genome-scale metabolic model of Frankia alni (strain ACN14a): 13 reactions and 26 genes.
The model assigns no subsystems; reactions are grouped by the KEGG pathway of their KEGG reaction, so a group may be only a fragment of its pathway. Arrows are two-way because the pipeline did not curate directions.

1. D-fructose-1,6-bisphosphate D-glyceraldehyde-3-phosphate-lyase (glycerone-phosphate-forming), EC 4.1.2.13
   D-fructofuranose 1,6-bisphosphate(4-) <-> D-glyceraldehyde 3-phosphate + glycerone phosphate  (intracellular)
   Genes: FRAAL6655 or MetaCyc_GJ82_4595_MONOMER or MetaCyc_GJ82_6550_MONOMER
   KEGG R01068, R01070

2. D-glyceraldehyde-3-phosphate aldose-ketose-isomerase, EC 5.3.1.1
   glycerone phosphate <-> D-glyceraldehyde 3-phosphate  (intracellular)
   Genes: FRAAL4586 or MetaCyc_GJ82_4517_MONOMER
   KEGG R01015

3. D-Fructose 1-phosphate D-glyceraldehyde-3-phosphate-lyase, EC 4.1.2.13
   D-glyceraldehyde + glycerone phosphate <-> D-fructofuranose 1-phosphate(2-)  (intracellular)
   Genes: FRAAL6655 or MetaCyc_GJ82_4595_MONOMER or MetaCyc_GJ82_6550_MONOMER
   KEGG R02568

4. ATP:D-fructose-6-phosphate 1-phosphotransferase, EC 2.7.1.11
   H(+) + D-fructofuranose 1,6-bisphosphate(4-) + ADP <-> ATP + beta-D-fructofuranose 6-phosphate(2-)  (intracellular)
   Genes: FRAAL4376 or FRAAL5084 or FRAAL6145 or MetaCyc_GJ82_1663_MONOMER or MetaCyc_GJ82_5011_MONOMER
   KEGG R00756, R04779

5. D-Fructose-1,6-bisphosphate 1-phosphohydrolase, EC 3.1.3.11
   H2O + D-fructofuranose 1,6-bisphosphate(4-) <-> beta-D-fructofuranose 6-phosphate(2-) + phosphate  (intracellular)
   Genes: FRAAL6145 or FRAAL4376 or FRAAL5084 or MetaCyc_GJ82_6042_MONOMER
   KEGG R00762, R04780

6. D-mannose-6-phosphate aldose-ketose-isomerase, EC 5.3.1.8
   beta-D-fructofuranose 6-phosphate(2-) <-> D-mannopyranose 6-phosphate(2-)  (intracellular)
   Genes: FRAAL1268 or MetaCyc_GJ82_1245_MONOMER
   KEGG R00772, R01819

7. D-mannose 6-phosphate 1,6-phosphomutase, EC 5.4.2.8
   alpha-D-mannose 1-phosphate(2-) <-> D-mannopyranose 6-phosphate(2-)  (intracellular)
   Genes: FRAAL1199 or FRAAL1271 or FRAAL2265 or MetaCyc_GJ82_1099_MONOMER or MetaCyc_GJ82_1179_MONOMER
   KEGG R01818

8. diphosphate:D-fructose-6-phosphate 1-phosphotransferase, EC 2.7.1.90
   H(+) + D-fructofuranose 1,6-bisphosphate(4-) + phosphate <-> diphosphate(3-) + beta-D-fructofuranose 6-phosphate(2-)  (intracellular)
   Genes: FRAAL4376 or FRAAL5084 or FRAAL6145 or MetaCyc_GJ82_1663_MONOMER or MetaCyc_GJ82_4311_MONOMER
   KEGG R00764, R02073

9. GTP:alpha-D-mannose-1-phosphate guanylyltransferase, EC 2.7.7.13
   H(+) + GTP + alpha-D-mannose 1-phosphate(2-) <-> diphosphate(3-) + GDP-alpha-D-mannose  (intracellular)
   Genes: FRAAL1255 or FRAAL2265 or MetaCyc_GJ82_2232_MONOMER
   KEGG R00885

10. GDP-mannose 4,6-hydro-lyase (GDP-4-dehydro-6-deoxy-D-mannose-forming), EC 4.2.1.47
   H2O + GDP-4-dehydro-6-deoxy-alpha-D-mannose(2-) <-> GDP-alpha-D-mannose  (intracellular)
   Genes: FRAAL1776 or FRAAL2056 or MetaCyc_GJ82_2020_MONOMER or MetaCyc_GJ82_1744_MONOMER
   KEGG R00888

11. GDP:D-mannose-1-phosphate guanylyltransferase, EC 2.7.7.22
   H(+) + GDP-alpha-D-mannose + phosphate <-> H(+) + GDP(2-) + alpha-D-mannose 1-phosphate(2-)  (intracellular)
   Genes: FRAAL1255 or FRAAL2265
   KEGG R00883

12. GDP-D-mannose:NAD+ 6-oxidoreductase, EC 1.1.1.132
   H2O + 2 NAD(+) + GDP-alpha-D-mannose <-> 3 H(+) + 2 NADH(2-) + GDP-D-mannuronate  (intracellular)
   Genes: MetaCyc_GJ82_2022_MONOMER
   KEGG R00880

13. R02438
   L-rhamnofuranose <-> L-rhamnopyranose  (intracellular)
   KEGG R02438

Genes: FRAAL6655, MetaCyc_GJ82_4595_MONOMER, MetaCyc_GJ82_6550_MONOMER, FRAAL4586, MetaCyc_GJ82_4517_MONOMER, FRAAL4376, FRAAL5084, FRAAL6145, MetaCyc_GJ82_1663_MONOMER, MetaCyc_GJ82_5011_MONOMER, MetaCyc_GJ82_6042_MONOMER, FRAAL1268, MetaCyc_GJ82_1245_MONOMER, FRAAL1199, FRAAL1271, FRAAL2265, MetaCyc_GJ82_1099_MONOMER, MetaCyc_GJ82_1179_MONOMER, FRAAL1776, FRAAL2056, MetaCyc_GJ82_2020_MONOMER, MetaCyc_GJ82_1744_MONOMER, FRAAL1255, MetaCyc_GJ82_2232_MONOMER, MetaCyc_GJ82_4311_MONOMER, MetaCyc_GJ82_2022_MONOMER

Subsystem: Fructose and mannose metabolism